One subsystem of AGORA2 Streptococcus pneumoniae SPNA45, a genome-scale metabolic model of Streptococcus pneumoniae SPNA45, version 2.01: 19 reactions and 7 genes.

reaction | equation | compartment | EC | gene rule | PMID
Amylomaltase (maltotriose) | Maltose + maltotriose -> D-glucose + Maltotetraose | cytosol | 2.4.1.25 | SPNA45_RS00575 | -
beta-glucosidase (methyl-alpha-D-glucoside) | H2O + alpha-Methyl-D-glucoside <-> D-glucose + methanol | cytosol | 3.2.1.21 | SPNA45_RS09880 or SPNA45_RS01160 | -
beta-glucosidase | H2O + beta-Methylglucoside <-> D-glucose + methanol | cytosol | 3.2.1.21 | SPNA45_RS01160 or SPNA45_RS09880 | -
Amylomaltase (maltotetraose) | Maltose + Maltotetraose -> D-glucose + maltopentaose | cytosol | 2.4.1.25 | SPNA45_RS00575 | -
Amylomaltase (maltopentaose) | Maltose + maltopentaose -> D-glucose + Maltohexaose | cytosol | 2.4.1.25 | SPNA45_RS00575 | -
Amylomaltase (maltohexaose) | Maltose + Maltohexaose -> D-glucose + maltoheptaose | cytosol | 2.4.1.25 | SPNA45_RS00575 | -
Maltodextrin phosphorylase (maltoheptaose) | maltoheptaose + phosphate <-> D-Glucose 1-phosphate + Maltohexaose | cytosol | 2.4.1.1 | SPNA45_RS00580 | -
Maltodextrin phosphorylase (maltopentaose) | maltopentaose + phosphate <-> D-Glucose 1-phosphate + Maltotetraose | cytosol | 2.4.1.1 | SPNA45_RS00580 | -
Maltodextrin phosphorylase (maltohexaose) | Maltohexaose + phosphate <-> D-Glucose 1-phosphate + maltopentaose | cytosol | 2.4.1.1 | SPNA45_RS00580 | -
Alpha-Amylase, Extracellular (Glygn2 -> Glygn4) | glycogen, structure 2 (glycogenin-1,6-{7[1,4-Glc], 4[1,4-Glc]}) + 8 H2O -> 8 D-glucose + glycogen, structure 4 (glycogenin-1,6-{2[1,4-Glc], [1,4-Glc]}) | extracellular space | - | - | -
Oligo-1, 6-Glucosidase (Glygn4 -> Glygn5), Extracellular | glycogen, structure 4 (glycogenin-1,6-{2[1,4-Glc], [1,4-Glc]}) + H2O -> D-glucose + glycogen, structure 5 (glycogenin-2[1,4-Glc]) | extracellular space | - | - | -
Glucoamylase, Extracellular (Glygn5 -> Malt) | glycogen, structure 5 (glycogenin-2[1,4-Glc]) + H2O -> Tyr-194 of apo-glycogenin protein (primer for glycogen synthesis) + Maltose | extracellular space | - | - | -
1,4-beta-D-Glucan glucohydrolase | cellobiose + H2O -> 2 D-glucose | cytosol | 3.2.1.21 | SPNA45_RS01160 or SPNA45_RS09880 | -
beta-fructofuranosidase | H2O + Sucrose 6-phosphate -> D-Fructose + D-Glucose 6-phosphate | cytosol | 3.2.1.26 | - | -
glycogen synthase (ADPGlc) | ADP alpha-D-glucoside(2-) -> ADP + Glycogen + H+ | cytosol | 2.4.1.21 | SPNA45_RS07940 | -
glycogen phosphorylase | Glycogen + phosphate -> D-Glucose 1-phosphate | cytosol | - | SPNA45_RS00580 | -
Alpha-Glucosidase | H2O + Maltose -> 2 D-glucose | cytosol | 3.2.1.20 | SPNA45_RS09635 | -
maltose-6-phosphate hydrolase | H2O + Maltose 6-phosphate -> D-Glucose 6-phosphate + D-glucose | cytosol | 3.2.1.122 | - | -
trehalose-6-phosphate hydrolase | H2O + alpha,alpha-Trehalose 6-phosphate -> D-Glucose 6-phosphate + D-glucose | cytosol | 3.2.1.93 | SPNA45_RS02220 | -

Genes: SPNA45_RS00575, SPNA45_RS01160, SPNA45_RS09880, SPNA45_RS00580, SPNA45_RS07940, SPNA45_RS09635, SPNA45_RS02220

Subsystem: Starch and sucrose metabolism